Valine, leucine and isoleucine degradation - Bacillus sp. X1(2014)
KEGG pathway gst00280
Organism: Bacillus sp. X1(2014) (Prokaryotes > Bacteria > Bacilli > Bacillus)
The steps and any description are KEGG's general ones. This genome's genes are matched to them by orthology.
Class: Metabolism > Amino acid metabolism

## Leucine degradation, leucine => acetoacetate + acetyl-CoA (module M00036, partly present)
(1) L-Leucine <=> 4-Methyl-2-oxopentanoate. L-Leucine + 2-Oxoglutarate <=> 4-Methyl-2-oxopentanoate + L-Glutamate (R01090, EC 2.6.1.42). Catalysed by branched-chain amino acid aminotransferase: HW35_13315.
(2) 4-Methyl-2-oxopentanoate + Enzyme N6-(lipoyl)lysine => [Dihydrolipoyllysine-residue (2-methylpropanoyl)transferase] S-(3-methylbutanoyl)dihydrolipoyllysine. 4-Methyl-2-oxopentanoate + Thiamin diphosphate <=> 3-Methyl-1-hydroxybutyl-ThPP + CO2 (R07601, EC 1.2.4.4). Catalysed by 2-oxoisovalerate dehydrogenase E1 component subunit alpha: HW35_03890; 2-oxoisovalerate dehydrogenase E1 component subunit beta: HW35_03885. Then: 3-Methyl-1-hydroxybutyl-ThPP + Enzyme N6-(lipoyl)lysine <=> [Dihydrolipoyllysine-residue (2-methylpropanoyl)transferase] S-(3-methylbutanoyl)dihydrolipoyllysine + Thiamin diphosphate (R07602, EC 1.2.4.4). Catalysed by 2-oxoisovalerate dehydrogenase E1 component subunit alpha: HW35_03890; 2-oxoisovalerate dehydrogenase E1 component subunit beta: HW35_03885.
(3) [Dihydrolipoyllysine-residue (2-methylpropanoyl)transferase] S-(3-methylbutanoyl)dihydrolipoyllysine => 3-Methylbutanoyl-CoA + Enzyme N6-(dihydrolipoyl)lysine. 3-Methylbutanoyl-CoA + Enzyme N6-(dihydrolipoyl)lysine <=> CoA + [Dihydrolipoyllysine-residue (2-methylpropanoyl)transferase] S-(3-methylbutanoyl)dihydrolipoyllysine (R04097, EC 2.3.1.168). Catalysed by 2-oxoisovalerate dehydrogenase E2 component (dihydrolipoyl transacylase): HW35_03880.
(4) Enzyme N6-(dihydrolipoyl)lysine => Enzyme N6-(lipoyl)lysine. Enzyme N6-(dihydrolipoyl)lysine + NAD+ <=> Enzyme N6-(lipoyl)lysine + NADH + H+ (R07618, EC 1.8.1.4). Catalysed by dihydrolipoyl dehydrogenase: HW35_15945, HW35_03895.
(5) From the product of step 3: 3-Methylbutanoyl-CoA => 3-Methylcrotonyl-CoA. Reaction R04095. No gene is listed for this step.
(6) 3-Methylcrotonyl-CoA => 3-Methylglutaconyl-CoA. Reaction R04138. No gene is listed for this step.
(7) 3-Methylglutaconyl-CoA <=> (S)-3-Hydroxy-3-methylglutaryl-CoA. Reaction R02085. No gene is listed for this step.
(8) (S)-3-Hydroxy-3-methylglutaryl-CoA => Acetoacetate. (S)-3-Hydroxy-3-methylglutaryl-CoA <=> Acetyl-CoA + Acetoacetate (R01360, EC 4.1.3.4). Catalysed by hydroxymethylglutaryl-CoA lyase: HW35_03765.

## Propanoyl-CoA metabolism, propanoyl-CoA => succinyl-CoA (module M00741, partly present)
(1) Propanoyl-CoA => (S)-Methylmalonyl-CoA. ATP + Propanoyl-CoA + HCO3- <=> ADP + Orthophosphate + (S)-Methylmalonyl-CoA (R01859, EC 6.4.1.3). Catalysed by propionyl-CoA carboxylase beta subunit: HW35_03845.
(2) (S)-Methylmalonyl-CoA <=> (R)-Methylmalonyl-CoA. (R)-Methylmalonyl-CoA <=> (S)-Methylmalonyl-CoA (R02765, EC 5.1.99.1). Catalysed by methylmalonyl-CoA/ethylmalonyl-CoA epimerase: HW35_03850.
(3) (R)-Methylmalonyl-CoA <=> Succinyl-CoA (R00833, EC 5.4.99.2). Catalysed by methylmalonyl-CoA mutase: HW35_03870, HW35_03875.

## Further reactions
  L-Leucine <=> 4-Methyl-2-oxopentanoate. L-Leucine + H2O + NAD+ <=> 4-Methyl-2-oxopentanoate + Ammonia + NADH + H+ (R01088, EC 1.4.1.9). Catalysed by leucine dehydrogenase: HW35_03905.
  3-Methyl-2-oxobutanoic acid + Thiamin diphosphate => 2-Methyl-1-hydroxypropyl-ThPP. 3-Methyl-2-oxobutanoic acid + Thiamin diphosphate <=> 2-Methyl-1-hydroxypropyl-ThPP + CO2 (R07599, EC 1.2.4.4). Catalysed by 2-oxoisovalerate dehydrogenase E1 component subunit alpha: HW35_03890; 2-oxoisovalerate dehydrogenase E1 component subunit beta: HW35_03885.
  2-Methyl-1-hydroxypropyl-ThPP + Enzyme N6-(lipoyl)lysine <=> [Dihydrolipoyllysine-residue (2-methylpropanoyl)transferase] S-(2-methylpropanoyl)dihydrolipoyllysine + Thiamin diphosphate (R07600, EC 1.2.4.4). Catalysed by 2-oxoisovalerate dehydrogenase E1 component subunit alpha: HW35_03890; 2-oxoisovalerate dehydrogenase E1 component subunit beta: HW35_03885.
  (S)-3-Methyl-2-oxopentanoic acid + Thiamin diphosphate => 2-Methyl-1-hydroxybutyl-ThPP. (S)-3-Methyl-2-oxopentanoic acid + Thiamin diphosphate <=> 2-Methyl-1-hydroxybutyl-ThPP + CO2 (R07603, EC 1.2.4.4). Catalysed by 2-oxoisovalerate dehydrogenase E1 component subunit alpha: HW35_03890; 2-oxoisovalerate dehydrogenase E1 component subunit beta: HW35_03885.
  Enzyme N6-(lipoyl)lysine + 2-Methyl-1-hydroxybutyl-ThPP => [Dihydrolipoyllysine-residue (2-methylpropanoyl)transferase] S-(2-methylbutanoyl)dihydrolipoyllysine + Thiamin diphosphate. 2-Methyl-1-hydroxybutyl-ThPP + Enzyme N6-(lipoyl)lysine <=> [Dihydrolipoyllysine-residue (2-methylpropanoyl)transferase] S-(2-methylbutanoyl)dihydrolipoyllysine + Thiamin diphosphate (R07604, EC 1.2.4.4). Catalysed by 2-oxoisovalerate dehydrogenase E1 component subunit alpha: HW35_03890; 2-oxoisovalerate dehydrogenase E1 component subunit beta: HW35_03885.
  [Dihydrolipoyllysine-residue (2-methylpropanoyl)transferase] S-(2-methylbutanoyl)dihydrolipoyllysine => (S)-2-Methylbutanoyl-CoA + Enzyme N6-(dihydrolipoyl)lysine. (S)-2-Methylbutanoyl-CoA + Enzyme N6-(dihydrolipoyl)lysine <=> CoA + [Dihydrolipoyllysine-residue (2-methylpropanoyl)transferase] S-(2-methylbutanoyl)dihydrolipoyllysine (R03174, EC 2.3.1.168). Catalysed by 2-oxoisovalerate dehydrogenase E2 component (dihydrolipoyl transacylase): HW35_03880.
  (S)-2-Methylbutanoyl-CoA => 2-Methylbut-2-enoyl-CoA. (S)-2-Methylbutanoyl-CoA + Acceptor <=> 2-Methylbut-2-enoyl-CoA + Reduced acceptor (R03172, EC 1.3.8.1). Catalysed by butyryl-CoA dehydrogenase: HW35_09270.
  2-Methylacetoacetyl-CoA => Propanoyl-CoA + Acetyl-CoA. Propanoyl-CoA + Acetyl-CoA <=> CoA + 2-Methylacetoacetyl-CoA (R00927, EC 2.3.1.16). Catalysed by acetyl-CoA acyltransferase: HW35_13360, HW35_07155.
  Acetyl-CoA <=> Acetoacetyl-CoA. 2 Acetyl-CoA <=> CoA + Acetoacetyl-CoA (R00238, EC 2.3.1.16, 2.3.1.9). Catalysed by acetyl-CoA C-acetyltransferase: HW35_09285, HW35_09730; acetyl-CoA acyltransferase: HW35_13360, HW35_07155.
  [Dihydrolipoyllysine-residue (2-methylpropanoyl)transferase] S-(2-methylpropanoyl)dihydrolipoyllysine => 2-Methylpropanoyl-CoA + Enzyme N6-(dihydrolipoyl)lysine. 2-Methylpropanoyl-CoA + Enzyme N6-(dihydrolipoyl)lysine <=> CoA + [Dihydrolipoyllysine-residue (2-methylpropanoyl)transferase] S-(2-methylpropanoyl)dihydrolipoyllysine (R02662, EC 2.3.1.168). Catalysed by 2-oxoisovalerate dehydrogenase E2 component (dihydrolipoyl transacylase): HW35_03880.
  2-Methylpropanoyl-CoA => 2-Methylprop-2-enoyl-CoA. 2-Methylpropanoyl-CoA + Acceptor <=> 2-Methylprop-2-enoyl-CoA + Reduced acceptor (R02661, EC 1.3.8.1). Catalysed by butyryl-CoA dehydrogenase: HW35_09270.
  (S)-3-Hydroxyisobutyrate <=> (S)-Methylmalonate semialdehyde. (S)-3-Hydroxyisobutyrate + NAD+ <=> (S)-Methylmalonate semialdehyde + NADH + H+ (R05066, EC 1.1.1.31). Catalysed by 3-hydroxyisobutyrate dehydrogenase: HW35_15800.
  Acetoacetate => Acetoacetyl-CoA. ATP + Acetoacetate + CoA <=> AMP + Diphosphate + Acetoacetyl-CoA (R01357, EC 6.2.1.16). Catalysed by acetoacetyl-CoA synthetase: HW35_00745.
  L-Valine <=> 3-Methyl-2-oxobutanoic acid. L-Valine + 2-Oxoglutarate <=> 3-Methyl-2-oxobutanoic acid + L-Glutamate (R01214, EC 2.6.1.42). Catalysed by branched-chain amino acid aminotransferase: HW35_13315.
  L-Valine <=> 3-Methyl-2-oxobutanoic acid. L-Valine + H2O + NAD+ <=> 3-Methyl-2-oxobutanoic acid + Ammonia + NADH + H+ (R01434, EC 1.4.1.9). Catalysed by leucine dehydrogenase: HW35_03905.
  2-Methyl-3-oxopropanoate => Propanoyl-CoA. 2-Methyl-3-oxopropanoate + CoA + NAD+ <=> Propanoyl-CoA + CO2 + NADH + H+ (R00922, EC 1.2.1.27). Catalysed by malonate-semialdehyde dehydrogenase (acetylating) / methylmalonate-semialdehyde dehydrogenase: HW35_01145, HW35_12545.
  L-Isoleucine <=> (S)-3-Methyl-2-oxopentanoic acid. L-Isoleucine + 2-Oxoglutarate <=> (S)-3-Methyl-2-oxopentanoic acid + L-Glutamate (R02199, EC 2.6.1.42). Catalysed by branched-chain amino acid aminotransferase: HW35_13315.
